479437.5 (emmamglass/Bacterial_Pathogens_GENRE_Database): Biotin metabolism
Organism: Eggerthella lenta DSM 2243
4 reactions and 5 genes.
The model file names no subsystems; reactions are grouped by the subsystem or pathway that their identifiers have in BiGG, VMH, KEGG or MetaCyc, so a group may be only a fragment of its pathway.
Gene identifiers with a prefix, such as ele:Elen_2894, appear to be sequence matches in KEGG and can belong to other species.

1. Biotin:CoA ligase (AMP-forming), EC 6.2.1.11, 6.3.4.10, 6.3.4.11
   BIOT + ATP -> Biotinyl-5-AMP + PPi  (cytosol)
   Genes: ele:Elen_2894 or ele:Elen_2684 or wci:WS105_0555

2. Biotinyl-5'-AMP:apo-[carboxylase] ligase (AMP-forming), EC 6.3.4.10, 6.3.4.11, 6.3.4.15
   Apo-[carboxylase] + Biotinyl-5-AMP <-> AMP + 2 H+ + Holo-[carboxylase]  (cytosol)
   Genes: ele:Elen_2894 or ele:Elen_2684 or wci:WS105_0555

3. 7,8-Diaminononanoate:carbon-dioxide cyclo-ligase, EC 6.3.3.3
   7-8-Diaminononanoate + ATP + CO2 -> Dethiobiotin + ADP + Phosphate + 3 H+  (cytosol)
   Genes: sgl:SG1466

4. Pimelyl-[Acyl-Carrier Protein] Methyl Ester Hydrolase, EC 3.1.1.85
   O-[S-(6-methoxycarbonylhexanoyl)pantetheine-4'-phosphoryl]-L-serine(1-) residue + H2O <-> 7-Hydroxy-7-oxoheptanoyl-[acyl-carrier protein] + Methanol  (cytosol)
   Genes: fad:CDH04_04940

Genes: ele:Elen_2894, ele:Elen_2684, wci:WS105_0555, sgl:SG1466, fad:CDH04_04940